Pseudomonas_aeruginosa_M37351_SEED_model (liaochen1988/Source_code_for_Pseudomonas_Metabolomics_Paper): Taurine and hypotaurine metabolism
Organism: Pseudomonas aeruginosa
5 reactions and 6 genes.
The model file names no subsystems; reactions are grouped by the subsystem or pathway that their identifiers have in BiGG, VMH, KEGG or MetaCyc, so a group may be only a fragment of its pathway.

1. ATP:acetate phosphotransferase, EC 2.7.2.1, 2.7.2.15
   ATP + Acetate <-> ADP + Acetylphosphate  (cytosol_0)
   Genes: fig|287.6623.peg.1771

2. acetyl CoA phosphate acetyltransferase, EC 2.3.1.8
   Phosphate + Acetyl-CoA <-> CoA + Acetylphosphate  (cytosol_0)
   Genes: fig|287.6623.peg.1770

3. acetyl phosphate sulfite S acetyltransferase acyl phosphate hydrolysing 2 oxoethyl forming, EC 2.3.3.15
   Phosphate + Sulfoacetaldehyde <-> Sulfite + Acetylphosphate  (cytosol_0)
   Genes: fig|287.6623.peg.1722

4. L-arginine:taurine amidinotransferase, EC 2.1.4.1
   L-Arginine + Taurine <-> Ornithine + Taurocyamine  (cytosol_0)
   Genes: fig|287.6623.peg.4196

5. Taurine, 2-oxoglutarate:O2 oxidoreductase (sulfite-forming), EC 1.14.11.17
   O2 + 2-Oxoglutarate + Taurine -> CO2 + Succinate + Sulfite + Aminoacetaldehyde  (cytosol_0)
   Genes: fig|287.6623.peg.5454 or fig|287.6623.peg.3264